Exchange and demand reactions in Prevotella nigrescens
Subsystem of 28133.89 (emmamglass/ProbioticsAndWomensHealth), a genome-scale metabolic model of Prevotella nigrescens. It holds 52 reactions.

Boundary reactions, extracellular, both ways: L-Alanine; PAN; Nicotinamide; Mg; Oxaloacetate; 3-Oxalomalate; L-Methionine; D-Ribose; Fe2+; K+; L-Valine; Riboflavin; L-Histidine; Mn2+; Ca2+; L-Proline; D-Fructose; BIOT; Citrulline; Cl-; Deoxyadenosine; Folate; Nitrate; L-Leucine; Thiamin; Na+; Trithionate; Phosphate; L-Phenylalanine; L-Tryptophan; Deoxycytidine; Pyridoxol; Co2+; L-Tyrosine; L-Cysteine; H+; H2O; Ubiquinol-8; Nitrite; Glucose-1-phosphate; L-Arginine; L-Asparagine; L-Aspartate; L-Glutamine; L-Glutamate; Glycine; L-Isoleucine; L-Lysine; L-Serine; L-Threonine; D-Glucose.

Boundary reactions, cytosol, leaves the system: Biomass.